# Phenylethylamine Metabolism (SMP0471289)

Organism: Bradyrhizobium japonicum USDA 6
Category: Metabolite Pathway / Metabolic
Propagated by homology from SMP0002041

## Summary
The process of phenylethylamine metabolism starts with 2-phenylethylamine interacting with an oxygen molecule and a water molecule in the periplasmic space through a phenylethylamine oxidase. This reaction results in the release of a hydrogen peroxide, ammonium and phenylacetaldehyde. Phenylacetaldehyde is introduced into the cytosol and degraded into phenylacetate by reaction with a phenylacetaldehyde dehydrogenase. This reaction involves phenylacetaldehyde interacting with NAD, and a water molecule and then resulting in the release of NADH, and 2 hydrogen ion. Phenylacetate is then degraded. The first step involves phenylacetate interacting with an coenzyme A and an ATP driven phenylacetate-CoA ligase resulting in the release of a AMP, a diphosphate and a phenylacetyl-CoA. This resulting compound the interacts with a hydrogen ion, NADPH, and oxygen molecule through a ring 1,2-phenylacetyl-CoA epoxidase protein complex resulting in the release of a water molecule, an NADP and a 2-(1,2-epoxy-1,2-dihydrophenyl)acetyl-CoA. This compound is then metabolized by a ring 1,2 epoxyphenylacetyl-CoA isomerase resulting in a 2-oxepin-2(3H)-ylideneacetyl-CoA. This compound is then hydrolated through a oxepin-CoA hydrolase resulting in a 3-oxo-5,6-didehydrosuberyl-CoA semialdehyde. This commpound then interacts with a water molecule and NADP driven 3-oxo-5,6-dehydrosuberyl-CoA semialadehyde dehydrogenase resulting in 2 hydrogen ions, a NADPH and a 3-oxo-5,6-didehydrosuberyl-CoA. The resulting compound interacts with a coenzyme A and a 3-oxo-5,6 dehydrosuberyl-CoA thiolase resulting in an acetyl-CoA and a 2,3-didehydroadipyl-CoA. This resulting compound is the hydrated by a 2,3-dehydroadipyl-CoA hydratas resulting in a 3-hydroxyadipyl-CoA whuch is dehydrogenated through an NAD driven 3-hydroxyadipyl-CoA dehydrogenase resulting in a NADH, a hydrogen ion and a 3-oxoadipyl-CoA. The latter compound then interacts with conezyme A through a beta-ketoadipyl-CoA thiolase resulting in an acetyl-CoA and a succinyl-CoA. The succinyl-CoA is then integrated into the TCA cycle.